One subsystem of Gut microbiome atlas model msp_0475, a genome-scale metabolic model of Prevotella sp. CAG:891 (metagenomic species pangenome msp_0475): 7 reactions.
The model file names no subsystems; reactions are grouped by the subsystem or pathway that their identifiers have in BiGG, VMH, KEGG or MetaCyc, so a group may be only a fragment of its pathway.

- NAD + Sorbitol <-> NADH + H+ + D-Fructose in the cytosol. D-Glucitol:NAD+ 2-oxidoreductase (EC 1.1.1.14, 1.1.1.15), no gene assigned.
- L-Fuculose1-phosphate <-> Glycerone-phosphate + L-Lactaldehyde in the cytosol. L-Fuculose-1-phosphate lactaldehyde-lyase (EC 4.1.2.17), no gene assigned.
- D-fructose-1-phosphate -> Glycerone-phosphate + D-Glyceraldehyde in the cytosol. D-Fructose 1-phosphate D-glyceraldehyde-3-phosphate-lyase (EC 4.1.2.13), no gene assigned.
- ATP + L-Fucose <-> ADP + L-Fucose 1-phosphate in the cytosol. ATP:6-deoxy-L-galactose 1-phosphotransferase (EC 2.7.1.52), no gene assigned.
- H+ + D-Mannose + Protein N-pros-phosphohistidine -> D-mannose-6-phosphate + Protein histidine in the cytosol. Protein-N(pai)-phosphohistidine:sugar N(pai)-phosphotransferase (EC 2.7.1.69), no gene assigned.
- D-mannose-6-phosphate <-> D-Mannose1-phosphate in the cytosol. D-Mannose 6-phosphate 1,6-phosphomutase (EC 5.4.2.8), no gene assigned.
- GTP + D-Mannose1-phosphate <-> PPi + GDP-mannose in the cytosol. GTP:alpha-D-mannose-1-phosphate guanylyltransferase (EC 2.7.7.13), no gene assigned.

Subsystem: Fructose and mannose metabolism